One subsystem of Generated by homology with MetaCyc database (JunGeng/Microbiota-D3), a genome-scale metabolic model of Methanobrevibacter smithii ATCC 35061: 3 reactions and 2 genes.

reaction | equation | compartment | EC | gene rule | PMID
isopentenyl-diphosphate Delta-isomerase;isopentenyl-diphosphate delta-isomerase;isopentenyl diphosphate isomerase;isopentenyl pyrophosphate isomerase;IPP isomerase | isopentenyl diphosphate ⇌ dimethylallyl diphosphate | system | 5.3.3.2 | fni | -
geranyl pyrophosphate synthase;dimethylallyltransferase;geranylpyrophosphate synthase;geranyl diphosphate synthase;dimethylallyltranstransferase | dimethylallyl diphosphate + isopentenyl diphosphate → geranyl diphosphate + diphosphate | system | 2.5.1.1 | idsA | -
farnesyl diphosphate synthase;omega,E,E-farnesyl diphosphate synthase;farnesyl pyrophosphate synthase | isopentenyl diphosphate + geranyl diphosphate → (2E,6E)-farnesyl diphosphate + diphosphate | system | 2.5.1.10 | idsA | -

Genes: fni, idsA

Subsystem: trans, trans-farnesyl diphosphate biosynthesis